Lactobacillus parabuchneri strain FAM23279 (Tjmoutinho/Lactobacillus): Riboflavin metabolism
Organism: Lentilactobacillus parabuchneri
8 reactions and 6 genes.
The model file names no subsystems; reactions are grouped by the subsystem or pathway that their identifiers have in BiGG, VMH, KEGG or MetaCyc, so a group may be only a fragment of its pathway.

1. D-ribulose 5-phosphate formate-lyase (L-3,4-dihydroxybutan-2-one 4-phosphate-forming) (rxn05040_c), EC 4.1.99.12
   D-Ribulose5-phosphate → Formate + H+ + 3-4-dihydroxy-2-butanone4-phosphate  (cytosol)
   Genes: 152331_._31_._peg_._123 and 152331_._31_._peg_._123

2. 5-amino-6-(D-ribitylamino)uracil butanedionetransferase (rxn03080_c), EC 2.5.1.78
   4--1-D-Ribitylamino-5-aminouracil + 3-4-dihydroxy-2-butanone4-phosphate ⇌ 2 H2O + Phosphate + H+ + 6-7-Dimethyl-8--1-D-ribityllumazine  (cytosol)
   Genes: 152331_._31_._peg_._122

3. 6,7-Dimethyl-8-(1-D-ribityl)lumazine:6,7-dimethyl-8-(1-D-ribityl)lumazine 2,3-butanediyltransferase (rxn00048_c), EC 2.5.1.9
   H+ + 2 6-7-Dimethyl-8--1-D-ribityllumazine → Riboflavin + 4--1-D-Ribitylamino-5-aminouracil  (cytosol)
   Genes: 152331_._31_._peg_._124

4. ATP:riboflavin 5'-phosphotransferase (rxn00392_c), EC 2.7.1.26
   ATP + Riboflavin ⇌ ADP + FMN + H+  (cytosol)
   Genes: 152331_._31_._peg_._2272 and 152331_._31_._peg_._2272

5. ATP:FMN adenylyltransferase (rxn00122_c), EC 2.7.7.2
   ATP + FMN → PPi + FAD  (cytosol)
   Genes: 152331_._31_._peg_._2272 and 152331_._31_._peg_._2272

6. GTP 7,8-8,9-dihydrolase (diphosphate-forming) (rxn00300_c), EC 3.5.4.25
   3 H2O + GTP → PPi + Formate + 3 H+ + 2,5-Diamino-6-(5'-phosphoribosylamino)-4-pyrimidineone  (cytosol)
   Genes: 152331_._31_._peg_._123

7. 2,5-Diamino-6-hydroxy-4-(5-phosphoribosylamino)-pyrimidine 2-aminohydrolase (rxn02475_c), EC 3.5.4.26
   H2O + H+ + 2,5-Diamino-6-(5'-phosphoribosylamino)-4-pyrimidineone → NH3 + 5-Amino-6--5-phosphoribosylaminouracil  (cytosol)
   Genes: (152331_._31_._peg_._125 and 152331_._31_._peg_._125) or 152331_._31_._peg_._1431

8. 5-amino-6-(5-phosphoribitylamino)uracil:NADP+ 1'-oxidoreductase (rxn02474_c), EC 1.1.1.193
   NADP + 5-Amino-6--5-phosphoribitylaminouracil ⇌ NADPH + H+ + 5-Amino-6--5-phosphoribosylaminouracil  (cytosol)
   Genes: 152331_._31_._peg_._125 or 152331_._31_._peg_._125

Genes: 152331_._31_._peg_._123, 152331_._31_._peg_._2272, 152331_._31_._peg_._122, 152331_._31_._peg_._124, 152331_._31_._peg_._125, 152331_._31_._peg_._1431